One subsystem of Lactobacillus acidophilus ATCC 4796 (Tjmoutinho/Lactobacillus), a genome-scale metabolic model of Lactobacillus acidophilus ATCC 4796: 10 reactions and 8 genes.
The model file names no subsystems; reactions are grouped by the subsystem or pathway that their identifiers have in BiGG, VMH, KEGG or MetaCyc, so a group may be only a fragment of its pathway.

1. 5,10-methylenetetrahydrofolate:NADP+ oxidoreductase, EC 1.5.1.5
   NADP + 5-10-Methylenetetrahydrofolate ⇌ NADPH + 5-10-Methenyltetrahydrofolate  (cytosol)
   Genes: 525306_._3_._peg_._1025 and 525306_._3_._peg_._1025

2. 5,10-Methenyltetrahydrofolate 5-hydrolase(decyclizing), EC 3.5.4.9
   H2O + 5-10-Methenyltetrahydrofolate ⇌ H+ + 10-Formyltetrahydrofolate  (cytosol)
   Genes: (525306_._3_._peg_._852 or 525306_._3_._peg_._853 or 525306_._3_._peg_._90) or (525306_._3_._peg_._1025 and 525306_._3_._peg_._1025)

3. Formate:tetrahydrofolate ligase (ADP-forming), EC 6.3.4.3
   ATP + Formate + Tetrahydrofolate ⇌ ADP + Phosphate + 10-Formyltetrahydrofolate  (cytosol)
   Genes: 525306_._3_._peg_._852 or 525306_._3_._peg_._853 or 525306_._3_._peg_._90

4. rxn03005, EC 2.1.2.2
   2 H+ + Tetrahydrofolate + N-Formyl-GAR ⇌ H2O + 5-10-Methenyltetrahydrofolate + GAR  (cytosol)
   Genes: 525306_._3_._peg_._80

5. S-Aminomethyldihydrolipoylprotein:(6S)-tetrahydrofolate aminomethyltransferase (ammonia-forming), EC 2.1.2.10
   H2O + 5-10-Methenyltetrahydrofolate ⇌ H+ + 5-Formyltetrahydrofolate  (cytosol)
   Genes: 525306_._3_._peg_._80

6. 5-Formyltetrahydrofolate:L-glutamate N-formiminotransferase, EC 2.1.2.5
   L-Glutamate + 5-Formyltetrahydrofolate ⇌ H+ + Tetrahydrofolate + N-Formyl-L-glutamate  (cytosol)
   Genes: 525306_._3_._peg_._1015

7. 5,6,7,8-Tetrahydrofolate:NADP+ oxidoreductase, EC 1.5.1.3
   NADP + Tetrahydrofolate ⇌ NADPH + H+ + Dihydrofolate  (cytosol)
   Genes: 525306_._3_._peg_._576

8. Dihydrofolate:NADP+ oxidoreductase, EC 1.5.1.3
   NADP + Dihydrofolate ⇌ NADPH + H+ + Folate  (cytosol)
   Genes: 525306_._3_._peg_._576

9. 5-Formyltetrahydrofolate cyclo-ligase (ADP-forming), EC 6.3.3.2
   ATP + 5-Formyltetrahydrofolate → ADP + Phosphate + 5-10-Methenyltetrahydrofolate  (cytosol)
   Genes: 525306_._3_._peg_._35

10. 5-methyltetrahydrofolate:NADP+ oxidoreductase, EC 1.5.1.20
   NADPH + H+ + 5-10-Methylenetetrahydrofolate → NADP + 5-Methyltetrahydrofolate  (cytosol)

Genes: 525306_._3_._peg_._1025, 525306_._3_._peg_._1015, 525306_._3_._peg_._852, 525306_._3_._peg_._853, 525306_._3_._peg_._90, 525306_._3_._peg_._35, 525306_._3_._peg_._80, 525306_._3_._peg_._576

Subsystem: One carbon pool by folate